AGORA 1.03 Clostridium innocuum 2959: Glycine, serine, alanine, and threonine metabolism
Organism: Clostridium innocuum 2959
16 reactions and 31 genes.

- L-aspartate(1-) + ATP => 4-Phospho-L-aspartate + ADP in the cytosol. aspartate kinase, irreversible, encoded by 999413.4.peg.1436 or 999413.4.peg.2158 or 999413.4.peg.2502.
- L-Aspartate 4-semialdehyde + NADP+ + phosphate <=> 4-Phospho-L-aspartate + H+ + NADPH in the cytosol. aspartate-semialdehyde dehydrogenase (EC 1.2.1.11), encoded by 999413.4.peg.2159.
- Choline sulfate + H2O => Choline + H+ + sulfate in the cytosol. Choline sulfate sulfohydrolase (EC 3.1.6.6), encoded by g.32468.CDS.3078.
- Choline + NAD+ => betaine aldehyde + H+ + NADH in the cytosol. choline dehydrogenase (EC 1.1.1, 1.1.1.1), encoded by g.32468.CDS.4967 or g.32468.CDS.1060.
- S-Aminomethyldihydrolipoylprotein + 5,6,7,8-Tetrahydrofolate => Dihydrolipolprotein + 5,10-Methylenetetrahydrofolate + Ammonium in the cytosol. glycine cleavage complex (EC 2.1.2.10), encoded by g.32468.CDS.1864.
- L-serine + 5,6,7,8-Tetrahydrofolate <=> Glycine + H2O + 5,10-Methylenetetrahydrofolate in the cytosol. Glycine Hydroxymethyltransferase, Reversible (EC 2.1.2.1), encoded by 999413.4.peg.1269.
- L-homoserine + NAD+ <=> L-Aspartate 4-semialdehyde + H+ + NADH in the cytosol. homoserine dehydrogenase (NADH), encoded by 999413.4.peg.1588 or 999413.4.peg.2157.
- L-homoserine + NADP+ <=> L-Aspartate 4-semialdehyde + H+ + NADPH in the cytosol. homoserine dehydrogenase (NADPH) (EC 1.1.1.3), encoded by 999413.4.peg.1588 or 999413.4.peg.2157.
- ATP + L-homoserine => ADP + H+ + O-phosphonato-L-homoserine(2-) in the cytosol. homoserine kinase (EC 2.7.1.39), encoded by 999413.4.peg.2155.
- H2O + O-phosphonato-L-homoserine(2-) => phosphate + L-threonine in the cytosol. Threonine Synthase (EC 4.2.3.1), encoded by 999413.4.peg.2156.
- L-threonine => acetaldehyde + Glycine in the cytosol. Threonine aldolase, encoded by 999413.4.peg.4897.
- L-threonine => 2-Oxobutanoate + Ammonium in the cytosol. L-Threonine Deaminase (EC 4.3.1.19), encoded by 999413.4.peg.2838 or 999413.4.peg.3263.
- 3-Phospho-D-glycerate + NAD+ <=> 3-phosphonatooxypyruvate(3-) + H+ + NADH in the cytosol. 3-Phospho-D-glycerateNAD+ 2-oxidoreductase, encoded by 999413.4.peg.1212 or 999413.4.peg.1226 or 999413.4.peg.1662 or 999413.4.peg.1676 or 999413.4.peg.1679 or 999413.4.peg.1681 or 999413.4.peg.1690 or 999413.4.peg.2408 or 999413.4.peg.382 or 999413.4.peg.3898 or 999413.4.peg.4616 or 999413.4.peg.529.
- 3-phosphonatooxypyruvate(3-) + L-glutamate(1-) => 2-Oxoglutarate + O-Phospho-L-serine in the cytosol. Phosphoserine Transaminase (EC 2.6.1.52), encoded by 999413.4.peg.2874 or 999413.4.peg.3897.
- H2O + O-Phospho-L-serine => phosphate + L-serine in the cytosol. Phosphoserine Phosphatase (L-Serine) (EC 3.1.3.3), no gene assigned.
- H2O + O2 + Sarcosine => formaldehyde + Glycine + Hydrogen peroxide in the cytosol. sarcosine oxidase (EC 1.5.3.1), encoded by unknown gene and g.32468.CDS.1165.